starch biosynthesis in an organism or community that the file does not name
Subsystem of CH (cumbof/muODE), a genome-scale metabolic model of an organism or community that the file does not name. It holds 9 reactions and 3 genes.

- Glucose-1-phosphate <=> D-glucose-6-phosphate in the cytosol. alpha-D-Glucose 1-phosphate 1,6-phosphomutase (EC 5.4.2.2), encoded by CP036523_1_641. KEGG R08639; MetaNetX MNXR102548.
- D-glucose-6-phosphate <=> D-fructose-6-phosphate in the cytosol. D-glucose-6-phosphate aldose-ketose-isomerase (EC 5.3.1.9), encoded by CP036523_1_1397. KEGG R00771; MetaNetX MNXR106678.
- beta-D-Glucose 6-phosphate <=> D-fructose-6-phosphate in the cytosol. beta-D-Glucose 6-phosphate ketol-isomerase (EC 5.3.1.9), encoded by CP036523_1_1397.
- D-glucose-6-phosphate <=> beta-D-Glucose 6-phosphate in the cytosol. alpha-D-Glucose 6-phosphate ketol-isomerase (EC 5.3.1.9), encoded by CP036523_1_1397.
- Glucose-1-phosphate <=> beta-D-Glucose 6-phosphate in the cytosol. alpha-D-glucose 1,6-phosphomutase (EC 5.4.2.2), encoded by CP036523_1_641.
- Ribose 1-phosphate <=> ribose-5-phosphate in the cytosol. D-Ribose 1,5-phosphomutase (EC 5.4.2.7), encoded by CP036523_1_2163 or CP036523_1_641. MetaNetX MNXR106810.
- alpha-D-Hexose 1-phosphate <=> alpha-D-Hexose 6-phosphate in the cytosol. alpha-D-Hexose 1-phosphate 1,6-phosphomutase (EC 5.4.2.2), encoded by CP036523_1_641. KEGG R03319; MetaNetX MNXR108091.
- Ribose 1-phosphate <=> alpha-D-Ribose 5-phosphate in the cytosol. D-Ribose 1,5-phosphomutase (EC 5.4.2.7), encoded by CP036523_1_2163 or CP036523_1_641.
- 6-O-phosphonato-alpha-D-glucopyranose <=> 6-O-phosphonato-beta-D-fructofuranose in the cytosol. alpha-D-Glucose 6-phosphate ketol-isomerase (EC 5.3.1.9), encoded by CP036523_1_1397.

Genes: CP036523_1_1397, CP036523_1_641, CP036523_1_2163